Cardiolipin Biosynthesis CL(14:0/a-15:0/a-17:0/i-17:0) (SMP0299740)

Organism: Mus musculus
Category: Metabolite Pathway / Metabolic

Summary
Cardiolipin (CL) is an important component of the inner mitochondrial membrane where it constitutes about 20% of the total lipid composition. It is essential for the optimal function of numerous enzymes that are involved in mitochondrial energy metabolism (Wikipedia). Cardiolipin biosynthesis occurs mainly in the mitochondria, but there also exists an alternative synthesis route for CDP-diacylglycerol that takes place in the endoplasmic reticulum. This second route may supplement this pathway. All membrane-localized enzymes are coloured dark green in the image. First, dihydroxyacetone phosphate (or glycerone phosphate) from glycolysis is used by the cytosolic enzyme glycerol-3-phosphate dehydrogenase [NAD(+)] to synthesize sn-glycerol 3-phosphate. Second, the mitochondrial outer membrane enzyme glycerol-3-phosphate acyltransferase esterifies an acyl-group to the sn-1 position of sn-glycerol 3-phosphate to form 1-acyl-sn-glycerol 3-phosphate (lysophosphatidic acid or LPA). Third, the enzyme 1-acyl-sn-glycerol-3-phosphate acyltransferase converts LPA into phosphatidic acid (PA or 1,2-diacyl-sn-glycerol 3-phosphate) by esterifying an acyl-group to the sn-2 position of the glycerol backbone. PA is then transferred to the inner mitochondrial membrane to continue cardiolipin synthesis. Fourth, magnesium-dependent phosphatidate cytidylyltransferase catalyzes the conversion of PA into CDP-diacylglycerol. Fifth, CDP-diacylglycerol--glycerol-3-phosphate 3-phosphatidyltransferase synthesizes phosphatidylglycerophosphate (PGP). Sixth, phosphatidylglycerophosphatase and protein-tyrosine phosphatase dephosphorylates PGP to form phosphatidylglycerol (PG). Last, cardiolipin synthase catalyzes the synthesis of cardiolipin by transferring a phosphatidyl group from a second CDP-diacylglycerol to PG. It requires a divalent metal cation cofactor.

References
PMID 3027100, PMID 3755721, PMID 3015943, PMID 1721057, PMID 16682971, PMID 16141072